# De Novo Triacylglycerol Biosynthesis TG(22:0/i-20:0/a-17:0) (SMP0036725, PW037627)

Organism: Homo sapiens
Category: Metabolic

## Summary
A triglyceride (TG, triacylglycerol, TAG, or triacylglyceride) is an ester derived from glycerol and three fatty acids. Triglycerides are the main constituents of body fat in humans and other animals, as well as vegetable fat. They are also present in the blood to enable the bidirectional transference of adipose fat and blood glucose from the liver, and are a major component of human skin oils. (Wikipedia) De novo biosynthesis of triglycerides is also known as the phosphatidic acid pathway, and it is mainly associated with the liver and adipose tissue. All membrane-localized enzymes are coloured dark green in the image. First, dihydroxyacetone phosphate (or glycerone phosphate) from glycolysis is used by the cytosolic enzyme glycerol-3-phosphate dehydrogenase [NAD(+)] to synthesize sn-glycerol 3-phosphate. Second, the mitochondrial outer membrane enzyme glycerol-3-phosphate acyltransferase esterifies an acyl-group to the sn-1 position of sn-glycerol 3-phosphate to form 1-acyl-sn-glycerol 3-phosphate (lysophosphatidic acid or LPA). The next three steps are localized to the endoplasmic reticulum membrane. The enzyme 1-acyl-sn-glycerol-3-phosphate acyltransferase converts LPA into phosphatidic acid (1,2-diacyl-sn-glycerol 3-phosphate) by esterifying an acyl-group to the sn-2 position of the glycerol backbone. Next, magnesium-dependent phosphatidate phosphatase catalyzes the conversion of phosphatidic acid into diacylglycerol. Last, the enzyme diacylglycerol O-acyltransferase synthesizes triacylglycerol from diacylglycerol and a fatty acyl-CoA.

## Proteins
Glycerol-3-phosphate acyltransferase 1, mitochondrial (GPAM, Q9HCL2); Glycerol-3-phosphate dehydrogenase [NAD(+)], cytoplasmic (GPD1, P21695); 1-acyl-sn-glycerol-3-phosphate acyltransferase alpha (AGPAT1, Q99943); Diacylglycerol O-acyltransferase 1 (DGAT1, O75907); Phosphatidate phosphatase LPIN1 (LPIN1, Q14693)

## Metabolites
Anteisoheptadecanoyl-CoA; Coenzyme A; DG(22:0/i-20:0/0:0); Dihydroxyacetone phosphate; Docosanoyl-CoA; Glycerol 3-phosphate; Hydrogen Ion; Isoeicosanoyl-CoA; LPA(22:0/0:0); NAD; NADH; PA(22:0/i-20:0); Phosphate; TG(22:0/i-20:0/a-17:0); Water

## Reactions
1. NADH + Dihydroxyacetone phosphate + Hydrogen Ion => NAD + Glycerol 3-phosphate; catalysed by Glycerol-3-phosphate dehydrogenase [NAD(+)], cytoplasmic (GPD1)
2. Docosanoyl-CoA + Glycerol 3-phosphate => Coenzyme A + LPA(22:0/0:0); catalysed by Glycerol-3-phosphate acyltransferase 1, mitochondrial (GPAM)
3. Isoeicosanoyl-CoA + LPA(22:0/0:0) => Coenzyme A + PA(22:0/i-20:0); catalysed by 1-acyl-sn-glycerol-3-phosphate acyltransferase alpha (AGPAT1)
4. Water + PA(22:0/i-20:0) => DG(22:0/i-20:0/0:0) + Phosphate; catalysed by Phosphatidate phosphatase LPIN1 (LPIN1)
5. Anteisoheptadecanoyl-CoA + DG(22:0/i-20:0/0:0) => Coenzyme A + TG(22:0/i-20:0/a-17:0); catalysed by Diacylglycerol O-acyltransferase 1 (DGAT1)

## Linked pathways
Glycolysis via Dihydroxyacetone phosphate

## References
PMID 18238778, PMID 21873652, PMID 16214399, PMID 8944226, PMID 24549054, PMID 7772607, PMID 14702039, PMID 17974005